One subsystem of lane122s000527_megahit (franciscozorrilla/soil_auxo), a genome-scale metabolic model of an organism or community that the file does not name: 16 reactions and 20 genes.
The model file names no subsystems; reactions are grouped by the subsystem or pathway that their identifiers have in BiGG, VMH, KEGG or MetaCyc, so a group may be only a fragment of its pathway.

reaction | equation | compartment | EC | gene rule | PMID
Aspartate kinase | L-Aspartate + ATP <-> 4-Phospho-L-aspartate + ADP | cytosol | 2.7.2.4 | k141_32_flag_0_multi_224_9662_len_79701_22 or k141_32_flag_0_multi_224_9662_len_79701_55 | -
Aspartate-semialdehyde dehydrogenase | L-Aspartate 4-semialdehyde + NADP+ + Phosphate <-> 4-Phospho-L-aspartate + H+ + NADPH | cytosol | 1.2.1.11 | k141_33_flag_1_multi_202_0000_len_348664_269 | -
L-allo-threonine dehydrogenase | L-Allo-threonine + NADP+ <-> L-2-Amino-3-oxobutanoate + H+ + NADPH | cytosol | 1.1.1.381 | k141_33_flag_1_multi_202_0000_len_348664_137 or k141_51_flag_0_multi_127_9170_len_18509_15 or k141_52_flag_1_multi_166_0000_len_174406_142 or k141_58_flag_1_multi_157_0000_len_462605_29 | -
Homoserine dehydrogenase (NADPH) | L-Homoserine + NADP+ <-> L-Aspartate 4-semialdehyde + H+ + NADPH | cytosol | 1.1.1.3 | k141_32_flag_0_multi_224_9662_len_79701_55 | -
Dihydrodipicolinate synthase | L-Aspartate 4-semialdehyde + Pyruvate -> 2,3-Dihydrodipicolinate + 2 H2O + H+ | cytosol | - | k141_36_flag_0_multi_214_9863_len_188106_163 | -
Dihydrodipicolinate reductase (NADPH) | 2,3-Dihydrodipicolinate + H+ + NADPH -> NADP+ + 2,3,4,5-Tetrahydrodipicolinate | cytosol | 1.3.1.26 | k141_40_flag_1_multi_200_0000_len_33574_9 | -
Tetrahydrodipicolinate succinylase | H2O + Succinyl-CoA + 2,3,4,5-Tetrahydrodipicolinate -> CoA + N-Succinyl-2-L-amino-6-oxoheptanedioate | cytosol | 2.3.1.117 | k141_36_flag_0_multi_214_9863_len_188106_148 | -
Succinyldiaminopimelate transaminase | 2-Oxoglutarate + N-Succinyl-LL-2,6-diaminoheptanedioate <-> L-Glutamate + N-Succinyl-2-L-amino-6-oxoheptanedioate | cytosol | 2.6.1.17 | k141_1_flag_0_multi_199_8381_len_14892_11 | -
Homoserine kinase | ATP + L-Homoserine -> ADP + H+ + O-Phospho-L-homoserine | cytosol | 2.7.1.39 | k141_28_flag_0_multi_209_7749_len_142197_76 | -
Threonine synthase | H2O + O-Phospho-L-homoserine -> Phosphate + L-Threonine | cytosol | 4.2.3.1 | k141_28_flag_0_multi_209_7749_len_142197_77 | -
Threonine aldolase | L-Threonine -> Acetaldehyde + Glycine | cytosol | 4.1.2.48, 4.1.2.5 | k141_12_flag_1_multi_188_0000_len_81211_32 or k141_24_flag_1_multi_195_0000_len_71800_66 or k141_28_flag_0_multi_209_7749_len_142197_38 | -
Succinyl-diaminopimelate desuccinylase | H2O + N-Succinyl-LL-2,6-diaminoheptanedioate -> LL-2,6-Diaminoheptanedioate + Succinate | cytosol | 3.5.1.18 | k141_36_flag_0_multi_214_9863_len_188106_151 or k141_48_flag_1_multi_191_0000_len_23461_2 | -
Diaminopimelate epimerase | LL-2,6-Diaminoheptanedioate <-> Meso-2,6-Diaminoheptanedioate | cytosol | 5.1.1.7 | k141_4_flag_1_multi_198_6130_len_39178_11 | -
Diaminopimelate decarboxylase | Meso-2,6-Diaminoheptanedioate + H+ -> CO2 + L-Lysine | cytosol | 4.1.1.20 | k141_35_flag_1_multi_190_0000_len_74998_43 | -
Lysine decarboxylase | H+ + L-Lysine -> 1,5-Diaminopentane + CO2 | cytosol | 4.1.1.18 | - | -
L-allo-Threonine Aldolase | L-Allo-threonine -> Acetaldehyde + Glycine | cytosol | - | k141_12_flag_1_multi_188_0000_len_81211_32 or k141_24_flag_1_multi_195_0000_len_71800_66 or k141_28_flag_0_multi_209_7749_len_142197_38 | -

Subsystem: Threonine and Lysine Metabolism